One subsystem of E. coli iJR904 (bioasp/meneco-pp), a genome-scale metabolic model of an organism or community that the file does not name: 13 reactions.
The model file names no subsystems; reactions are grouped by the subsystem or pathway that their identifiers have in BiGG, VMH, KEGG or MetaCyc, so a group may be only a fragment of its pathway.

1. Acetolactate synthase, EC 2.2.1.6
   H+ + 2 Pyruvate → CO2 + (S)-2-Acetolactate  (cytosol)

2. Ketol-acid reductoisomerase (2,3-dihydroxy-3-methylbutanoate), EC 1.1.1.383, 1.1.1.86
   (R)-2,3-Dihydroxy-3-methylbutanoate + NADP+ ⇌ H+ + NADPH + (S)-2-Acetolactate  (cytosol)

3. Dihydroxy-acid dehydratase (2,3-dihydroxy-3-methylbutanoate), EC 4.2.1.9
   (R)-2,3-Dihydroxy-3-methylbutanoate → H2O + 3-Methyl-2-oxobutanoate  (cytosol)

4. 2-isopropylmalate synthase, EC 2.3.3.13
   3-Methyl-2-oxobutanoate + Acetyl-CoA + H2O → H+ + 3-Carboxy-3-hydroxy-4-methylpentanoate + CoA  (cytosol)

5. 2-isopropylmalate hydratase, EC 4.2.1.33
   2-Isopropylmaleate + H2O ⇌ 3-Carboxy-3-hydroxy-4-methylpentanoate  (cytosol)

6. Valine transaminase, EC 2.6.1.42, 2.6.1.6
   2-Oxoglutarate + val-L ⇌ glu-L + 3-Methyl-2-oxobutanoate  (cytosol)

7. Isoleucine transaminase, EC 2.6.1.42
   2-Oxoglutarate + ile-L ⇌ glu-L + (S)-3-Methyl-2-oxopentanoate  (cytosol)

8. Leucine transaminase (irreversible), EC 2.6.1.42, 2.6.1.6, 2.6.1.67
   4-Methyl-2-oxopentanoate + glu-L → leu-L + 2-Oxoglutarate  (cytosol)

9. 3-isopropylmalate dehydrogenase, EC 1.1.1.85
   3-Carboxy-2-hydroxy-4-methylpentanoate + NAD+ → H+ + 3-Carboxy-4-methyl-2-oxopentanoate + NADH  (cytosol)

10. L-threonine deaminase, EC 4.3.1.19
   thr-L → Ammonium + 2-Oxobutanoate  (cytosol)

11. 2-aceto-2-hydroxybutanoate synthase, EC 2.2.1.6
   2-Oxobutanoate + H+ + Pyruvate → CO2 + (S)-2-Aceto-2-hydroxybutanoate  (cytosol)

12. Ketol-acid reductoisomerase (2-Acetolactate), EC 1.1.1.86
   (S)-2-Aceto-2-hydroxybutanoate + H+ + NADPH ⇌ NADP+ + (R)-2,3-Dihydroxy-3-methylpentanoate  (cytosol)

13. Dihydroxy-acid dehydratase (2,3-dihydroxy-3-methylpentanoate), EC 4.2.1.9
   (R)-2,3-Dihydroxy-3-methylpentanoate → H2O + (S)-3-Methyl-2-oxopentanoate  (cytosol)

Subsystem: Valine, leucine, and isoleucine metabolism